Fatty acid biosynthesis in an organism or community that the file does not name (part 3 of 4)
Subsystem of universal_model_io (krotlkpt/D_glgC_FBA), a genome-scale metabolic model of an organism or community that the file does not name. It holds 580 reactions.
The model file names no subsystems; reactions are grouped by the subsystem or pathway that their identifiers have in BiGG, VMH, KEGG or MetaCyc, so a group may be only a fragment of its pathway.

279. Fatty acid  CoA ligase  n C240   peroxisomal
   ATP C10H12N5O13P3 + CoA + Tetracosanoate n C240 C24H47O2 -> AMP C10H12N5O7P + Diphosphate + Tetracosanoyl CoA n C240CoA C45H78N7O17P3S  (peroxisome)

280. Fatty acid  CoA ligase  n C260   peroxisomal
   ATP C10H12N5O13P3 + CoA + Hexacosanoate n C260 C26H51O2 -> AMP C10H12N5O7P + Hexacosanoyl CoA n C260CoA C47H82N7O17P3S + Diphosphate  (peroxisome)

281. HACDp, EC 1.1.1.211, 1.1.1.35
   (S)-3-Hydroxyacyl-CoA + NAD+ -> 3-Oxoacyl-CoA + H+ + NADH  (peroxisome)
   Rhea http://identifiers.org/rhea/22435

282. KATp, EC 2.3.1.16
   3-Oxoacyl-CoA + CoA -> Acetyl-CoA + Acyl-CoA  (peroxisome)
   Rhea http://identifiers.org/rhea/21567

283. 3-oxoacyl-[acyl-carrier-protein] reductase (n-C4:0)
   (R)-3-Hydroxybutanoyl-[acyl-carrier protein] + NADP+ -> Acetoacetyl-ACP + H+ + NADPH  (cytosol)

284. Aldehyde reductase octadecanal NADP
   H+ + NADPH + Octadecanoyl-ACP (n-C18:0ACP) -> Acyl carrier protein + NADP+ + Octadecanal C18H36O  (cytosol)

285. Aldehyde decarbonylase- C17 forming
   H+ + 2 NADPH + O2 + Octadecanal C18H36O -> Formate + H2O + Heptadecane + 2 NADP+  (cytosol)

286. Acetyl-CoA-carboxylase, EC 6.4.1.2
   Acetyl-CoA + ATP C10H12N5O13P3 + Bicarbonate -> ADP C10H12N5O10P2 + H+ + Malonyl CoA C24H33N7O19P3S + Phosphate  (chloroplast)

287. Malonyl-CoA:[acyl-carrier-protein] S-malonyltransferase, EC 2.3.1.-, 2.3.1.0, 2.3.1.39
   Acyl carrier protein + Malonyl CoA C24H33N7O19P3S -> CoA + Malonyl-[acyl-carrier protein]  (chloroplast)

288. 3-oxoacyl-[acyl-carrier-protein] synthase (n-C12:0), EC 2.3.1.86
   Decanoyl-ACP (n-C10:0ACP) + Malonyl-[acyl-carrier protein] -> 3-Oxododecanoyl-[acyl-carrier protein] + Acyl carrier protein + CO2  (chloroplast)

289. 3-oxoacyl-[acyl-carrier-protein] reductase (n-C12:0), EC 1.1.1.100, 2.3.1.-, 2.3.1.85
   3-Oxododecanoyl-[acyl-carrier protein] + H+ + NADPH -> (R)-3-Hydroxydodecanoyl-[acyl-carrier protein] + NADP+  (chloroplast)

290. 3-hydroxyacyl-[acyl-carrier-protein] dehydratase (n-C12:0), EC 2.3.1.-, 2.3.1.85, 2.3.1.86
   (R)-3-Hydroxydodecanoyl-[acyl-carrier protein] -> H2O + Trans-Dodec-2-enoyl-[acyl-carrier protein]  (chloroplast)

291. Enoyl-[acyl-carrier-protein] reductase (NADPH) (n-C12:0), EC 2.3.1.86
   H+ + NADPH + Trans-Dodec-2-enoyl-[acyl-carrier protein] -> Dodecanoyl-ACP (n-C12:0ACP) + NADP+  (chloroplast)

292. 3-oxoacyl-[acyl-carrier-protein] synthase (n-C14:0), EC 2.3.1.86
   Dodecanoyl-ACP (n-C12:0ACP) + H+ + Malonyl-[acyl-carrier protein] -> 3-Oxotetradecanoyl-[acyl-carrier protein] + Acyl carrier protein + CO2  (chloroplast)

293. 3-oxoacyl-[acyl-carrier-protein] reductase (n-C14:0), EC 1.1.1.100, 2.3.1.-, 2.3.1.85
   3-Oxotetradecanoyl-[acyl-carrier protein] + H+ + NADPH -> (R)-3-Hydroxytetradecanoyl-[acyl-carrier protein] + NADP+  (chloroplast)

294. 3-hydroxyacyl-[acyl-carrier-protein] dehydratase (n-C14:0), EC 2.3.1.-, 2.3.1.85, 2.3.1.86
   (R)-3-Hydroxytetradecanoyl-[acyl-carrier protein] -> H2O + Trans-Tetradec-2-enoyl-[acyl-carrier protein]  (chloroplast)

295. Enoyl-[acyl-carrier-protein] reductase (NADPH) (n-C14:0), EC 2.3.1.86
   H+ + NADPH + Trans-Tetradec-2-enoyl-[acyl-carrier protein] -> Myristoyl-ACP (n-C14:0ACP) + NADP+  (chloroplast)

296. 3-oxoacyl-[acyl-carrier-protein] synthase (n-C16:0), EC 2.3.1.86
   Malonyl-[acyl-carrier protein] + Myristoyl-ACP (n-C14:0ACP) -> 3-Oxohexadecanoyl-[acyl-carrier protein] + Acyl carrier protein + CO2  (chloroplast)

297. 3-oxoacyl-[acyl-carrier-protein] reductase (n-C16:0), EC 1.1.1.100, 2.3.1.-, 2.3.1.85
   3-Oxohexadecanoyl-[acyl-carrier protein] + H+ + NADPH -> R-3-hydroxypalmitoyl-[acyl-carrier protein] + NADP+  (chloroplast)

298. 3-hydroxyacyl-[acyl-carrier-protein] dehydratase (n-C16:0), EC 2.3.1.-, 2.3.1.85, 2.3.1.86
   R-3-hydroxypalmitoyl-[acyl-carrier protein] -> H2O + Trans-Hexadec-2-enoyl-[acyl-carrier protein]  (chloroplast)

299. Enoyl-[acyl-carrier-protein] reductase (NADPH) (n-C16:0), EC 1.3.1.10
   H+ + NADPH + Trans-Hexadec-2-enoyl-[acyl-carrier protein] -> NADP+ + Palmitoyl-ACP (n-C16:0ACP)  (chloroplast)

300. Acyl-[acyl-carrier-protein] delta9-desaturase ((9Z)-n-C16:1)
   Oxidized ferredoxin + 4 NADPH + O2 + Palmitoyl-ACP (n-C16:0ACP) -> Reduced ferredoxin + 2 H2O + Cis-hexadec-9-enoyl-[acyl-carrier protein] (n-C16:1) + 4 NADP+  (chloroplast)

301. Hexadecanoyl-(acyl-carrier protein) delta 9 desaturase
   2 Reduced ferredoxin + 2 H+ + O2 + Palmitoyl-ACP (n-C16:0ACP) -> 2 Oxidized ferredoxin + 2 H2O + Cis-hexadec-9-enoyl-[acyl-carrier protein] (n-C16:1)  (chloroplast)

302. Stearoyl-[acyl-carrier-protein] delta9-desaturase ((9Z)-n-C18:1)
   Oxidized ferredoxin + 4 NADPH + O2 + Octadecanoyl-ACP (n-C18:0ACP) -> Reduced ferredoxin + 2 H2O + 4 NADP+ + Cis-octadec-9-enoyl-[acyl-carrier protein] ((9Z)-n-C18:1)  (chloroplast)

303. Octadecanoyl-(acyl-carrier protein) delta 9 desaturase
   2 Reduced ferredoxin + 2 H+ + O2 + Octadecanoyl-ACP (n-C18:0ACP) -> 2 Oxidized ferredoxin + 2 H2O + Cis-octadec-11-enoyl-[acyl-carrier protein] (n-C18:1)  (chloroplast)

304. Oleoyl-[acyl-carrier-protein] hydrolase ((11Z)-n-C18:1), EC 3.1.2.14
   H2O + Cis-octadec-11-enoyl-[acyl-carrier protein] (n-C18:1) -> Acyl carrier protein + H+ + Octadecenoate (n-C18:1)  (chloroplast)

305. Beta-ketoacyl-acyl-carrier-protein synthase III, EC 2.3.1.-, 2.3.1.179, 2.3.1.180
   Acyl carrier protein + Acetyl-CoA -> Acetyl-ACP + CoA  (chloroplast)

306. Beta-ketoacyl-ACP synthase, EC 2.3.1.-, 2.3.1.179, 2.3.1.180
   Acetyl-ACP + Malonyl-[acyl-carrier protein] -> Acyl carrier protein + Acetoacetyl-ACP + CO2  (chloroplast)

307. 3-oxoacyl-[acyl-carrier-protein] reductase (n-C4:0), EC 1.1.1.100, 2.3.1.-, 2.3.1.85
   Acetoacetyl-ACP + H+ + NADPH -> (R)-3-Hydroxybutanoyl-[acyl-carrier protein] + NADP+  (chloroplast)

308. 3-hydroxyacyl-[acyl-carrier-protein] dehydratase (n-C4:0), EC 2.3.1.-, 2.3.1.85, 2.3.1.86
   (R)-3-Hydroxybutanoyl-[acyl-carrier protein] -> But-2-enoyl-[acyl-carrier protein] + H2O  (chloroplast)

309. Enoyl-[acyl-carrier-protein] reductase (NADPH) (n-C4:0), EC 2.3.1.86
   But-2-enoyl-[acyl-carrier protein] + H+ + NADPH -> Butyryl-ACP (n-C4:0ACP) + NADP+  (chloroplast)

310. 3-oxoacyl-[acyl-carrier-protein] synthase (n-C6:0), EC 2.3.1.86
   Butyryl-ACP (n-C4:0ACP) + Malonyl-[acyl-carrier protein] -> 3-Oxohexanoyl-[acyl-carrier protein] + Acyl carrier protein + CO2  (chloroplast)

311. 3-oxoacyl-[acyl-carrier-protein] reductase (n-C6:0), EC 1.1.1.100, 2.3.1.-, 2.3.1.85
   3-Oxohexanoyl-[acyl-carrier protein] + H+ + NADPH -> (R)-3-Hydroxyhexanoyl-[acyl-carrier protein] + NADP+  (chloroplast)

312. 3-hydroxyacyl-[acyl-carrier-protein] dehydratase (n-C6:0), EC 2.3.1.-, 2.3.1.85, 2.3.1.86
   (R)-3-Hydroxyhexanoyl-[acyl-carrier protein] -> H2O + Trans-Hex-2-enoyl-[acyl-carrier protein]  (chloroplast)

313. Enoyl-[acyl-carrier-protein] reductase (NADPH) (n-C6:0), EC 2.3.1.86
   H+ + NADPH + Trans-Hex-2-enoyl-[acyl-carrier protein] -> Hexanoyl-ACP (n-C6:0ACP) + NADP+  (chloroplast)

314. 3-oxoacyl-[acyl-carrier-protein] synthase (n-C8:0), EC 2.3.1.86
   H+ + Hexanoyl-ACP (n-C6:0ACP) + Malonyl-[acyl-carrier protein] -> 3-Oxooctanoyl-[acyl-carrier protein] + Acyl carrier protein + CO2  (chloroplast)

315. 3-oxoacyl-[acyl-carrier-protein] reductase (n-C8:0), EC 1.1.1.100, 2.3.1.-, 2.3.1.85
   3-Oxooctanoyl-[acyl-carrier protein] + H+ + NADPH -> (R)-3-Hydroxyoctanoyl-[acyl-carrier protein] + NADP+  (chloroplast)

316. 3-hydroxyacyl-[acyl-carrier-protein] dehydratase (n-C8:0), EC 2.3.1.-, 2.3.1.85, 2.3.1.86
   (R)-3-Hydroxyoctanoyl-[acyl-carrier protein] -> H2O + Trans-Oct-2-enoyl-[acyl-carrier protein]  (chloroplast)

317. Enoyl-[acyl-carrier-protein] reductase (NADPH) (n-C8:0), EC 2.3.1.86
   H+ + NADPH + Trans-Oct-2-enoyl-[acyl-carrier protein] -> NADP+ + Octanoyl-ACP (n-C8:0ACP)  (chloroplast)

318. 3-oxoacyl-[acyl-carrier-protein] synthase (n-C10:0), EC 2.3.1.86
   H+ + Malonyl-[acyl-carrier protein] + Octanoyl-ACP (n-C8:0ACP) -> 3-Oxodecanoyl-[acyl-carrier protein] + Acyl carrier protein + CO2  (chloroplast)

319. 3-oxoacyl-[acyl-carrier-protein] reductase (n-C10:0), EC 1.1.1.100, 2.3.1.-, 2.3.1.85
   3-Oxodecanoyl-[acyl-carrier protein] + H+ + NADPH -> (R)-3-Hydroxydecanoyl-[acyl-carrier protein] + NADP+  (chloroplast)

320. 3-hydroxyacyl-[acyl-carrier-protein] dehydratase (n-C10:0), EC 2.3.1.-, 2.3.1.85, 2.3.1.86
   (R)-3-Hydroxydecanoyl-[acyl-carrier protein] -> H2O + Trans-Dec-2-enoyl-[acyl-carrier protein]  (chloroplast)

321. Enoyl-[acyl-carrier-protein] reductase (NADH) (n-C10:0), EC 2.3.1.-
   H+ + NADH + Trans-Dec-2-enoyl-[acyl-carrier protein] -> Decanoyl-ACP (n-C10:0ACP) + NAD+  (chloroplast)

322. Fatty-acyl-ACP hydrolase (n-C10:0), EC 3.1.2.21
   Decanoyl-ACP (n-C10:0ACP) + H2O -> Acyl carrier protein + Decanoate (n-C10:0) + H+  (chloroplast)

323. 3-oxoacyl-[acyl-carrier-protein] synthase (n-C12:0), EC 2.3.1.86
   Decanoyl-ACP (n-C10:0ACP) + H+ + Malonyl-[acyl-carrier protein] -> 3-Oxododecanoyl-[acyl-carrier protein] + Acyl carrier protein + CO2  (chloroplast)

324. Enoyl-[acyl-carrier-protein] reductase (NADPH) (n-C10:0), EC 2.3.1.86
   H+ + NADPH + Trans-Dec-2-enoyl-[acyl-carrier protein] -> Decanoyl-ACP (n-C10:0ACP) + NADP+  (chloroplast)

325. 3-oxoacyl-[acyl-carrier-protein] synthase (n-C10:0), EC 2.3.1.86
   Malonyl-[acyl-carrier protein] + Octanoyl-ACP (n-C8:0ACP) -> 3-Oxodecanoyl-[acyl-carrier protein] + Acyl carrier protein + CO2  (chloroplast)

326. Fatty-acyl-ACP hydrolase (n-C8:0), EC 3.1.2.21
   H2O + Octanoyl-ACP (n-C8:0ACP) -> Acyl carrier protein + H+ + Octanoate (n-C8:0)  (chloroplast)

327. Enoyl-[acyl-carrier-protein] reductase (NADH) (n-C8:0), EC 2.3.1.-
   H+ + NADH + Trans-Oct-2-enoyl-[acyl-carrier protein] -> NAD+ + Octanoyl-ACP (n-C8:0ACP)  (chloroplast)

328. 3-oxoacyl-[acyl-carrier-protein] synthase (n-C8:0), EC 2.3.1.86
   Hexanoyl-ACP (n-C6:0ACP) + Malonyl-[acyl-carrier protein] -> 3-Oxooctanoyl-[acyl-carrier protein] + Acyl carrier protein + CO2  (chloroplast)

329. Enoyl-[acyl-carrier-protein] reductase (NADH) (n-C6:0), EC 2.3.1.-
   H+ + NADH + Trans-Hex-2-enoyl-[acyl-carrier protein] -> Hexanoyl-ACP (n-C6:0ACP) + NAD+  (chloroplast)

330. 3-oxoacyl-[acyl-carrier-protein] synthase (n-C6:0), EC 2.3.1.86
   Butyryl-ACP (n-C4:0ACP) + H+ + Malonyl-[acyl-carrier protein] -> 3-Oxohexanoyl-[acyl-carrier protein] + Acyl carrier protein + CO2  (chloroplast)

331. Enoyl-[acyl-carrier-protein] reductase (NADH) (n-C4:0), EC 2.3.1.-
   But-2-enoyl-[acyl-carrier protein] + H+ + NADH -> Butyryl-ACP (n-C4:0ACP) + NAD+  (chloroplast)

332. 3-oxoacyl-[acyl-carrier-protein] synthase (n-C4 0)
   Acetyl-ACP + H+ + Malonyl-[acyl-carrier protein] -> Acyl carrier protein + Acetoacetyl-ACP + CO2  (chloroplast)

333. Oleoyl-[acyl-carrier-protein] hydrolase ((9Z)-n-C18:1)
   H2O + Cis-octadec-9-enoyl-[acyl-carrier protein] ((9Z)-n-C18:1) -> Acyl carrier protein + H+ + Octadecenoate (18:1(9Z))  (chloroplast)

334. 3-oxoacyl-[acyl-carrier-protein] synthase ((11Z)-n-C18:1), EC 2.3.1.179
   H+ + Cis-hexadec-9-enoyl-[acyl-carrier protein] (n-C16:1) + Malonyl-[acyl-carrier protein] -> 3-oxo-cis-vacc-11-enoyl-[acyl-carrier protein] + Acyl carrier protein + CO2  (chloroplast)

335. 3-oxoacyl-[acyl-carrier-protein] reductase ((11Z)-n-C18:1), EC 1.1.1.100
   3-oxo-cis-vacc-11-enoyl-[acyl-carrier protein] + NADPH -> (R)-3-hydroxy-cis-vacc-11-enoyl-[acyl-carrier protein] + NADP+  (chloroplast)

336. 3-hydroxyacyl-[acyl-carrier-protein] dehydratase ((11Z)-n-C18:1), EC 4.2.1.61
   (R)-3-hydroxy-cis-vacc-11-enoyl-[acyl-carrier protein] -> H2O + Trans-3-cis-11-vacceoyl-[acyl-carrier protein]  (chloroplast)

337. Enoyl-[acyl-carrier-protein] reductase (NADH) ((11Z)-n-C18:1), EC 1.3.1.9
   H+ + NADH + Trans-3-cis-11-vacceoyl-[acyl-carrier protein] -> NAD+ + Cis-octadec-11-enoyl-[acyl-carrier protein] (n-C18:1)  (chloroplast)

338. Enoyl-[acyl-carrier-protein] reductase (NADPH) ((11Z)-n-C18:1), EC 1.3.1.10
   H+ + NADPH + Trans-3-cis-11-vacceoyl-[acyl-carrier protein] -> NADP+ + Cis-octadec-11-enoyl-[acyl-carrier protein] (n-C18:1)  (chloroplast)

339. 3-hydroxyacyl-[acyl-carrier-protein] dehydratase ((11Z)-n-C18:1), EC 4.2.1.61
   (R)-3-hydroxy-cis-vacc-11-enoyl-[acyl-carrier protein] -> H2O + Trans-3-cis-11-Vacceoyl-[acyl-carrier-protein]  (chloroplast)

340. Enoyl-[acyl-carrier-protein] reductase (NADH) ((11Z)-n-C18:1)
   H+ + NADH + Trans-3-cis-11-Vacceoyl-[acyl-carrier-protein] -> NAD+ + Cis-octadec-11-enoyl-[acyl-carrier protein] (n-C18:1)  (chloroplast)

341. 3-oxoacyl-[acyl-carrier-protein] reductase (n-C18 1), EC 1.1.1.100
   3-oxo-cis-vacc-11-enoyl-[acyl-carrier protein] + H+ + NADPH -> (R)-3-hydroxy-cis-vacc-11-enoyl-[acyl-carrier protein] + NADP+  (chloroplast)

342. Fatty-acyl-ACP hydrolase ((9Z)-n-C16:1), EC 3.1.2.14
   H2O + Cis-hexadec-9-enoyl-[acyl-carrier protein] (n-C16:1) -> Acyl carrier protein + H+ + Hexadecenoate (n-C16:1)  (chloroplast)

343. 3-oxoacyl-[acyl-carrier-protein] synthase (n-C18:0), EC 2.3.1.41
   Malonyl-[acyl-carrier protein] + Palmitoyl-ACP (n-C16:0ACP) -> 3-Oxooctadecanoyl-[acyl-carrier protein] + Acyl carrier protein + CO2  (chloroplast)

344. 3-oxoacyl-[acyl-carrier-protein] reductase (n-C18:0), EC 1.1.1.100
   3-Oxooctadecanoyl-[acyl-carrier protein] + H+ + NADPH -> (R)-3-Hydroxyoctadecanoyl-[acyl-carrier protein] + NADP+  (chloroplast)

345. 3-hydroxyacyl-[acyl-carrier-protein] dehydratase (n-C18:0), EC 2.3.1.-, 4.2.1.-, 4.2.1.61
   (R)-3-Hydroxyoctadecanoyl-[acyl-carrier protein] -> H2O + Trans-octadec-2-enoyl-[acyl-carrier protein]  (chloroplast)

346. Enoyl-[acyl-carrier-protein] reductase (NADH) (n-C18:0), EC 1.3.1.9
   H+ + NADH + Trans-octadec-2-enoyl-[acyl-carrier protein] -> NAD+ + Octadecanoyl-ACP (n-C18:0ACP)  (chloroplast)

347. Fatty-acyl-ACP hydrolase (n-C18:0), EC 3.1.2.14
   H2O + Octadecanoyl-ACP (n-C18:0ACP) -> Acyl carrier protein + H+ + Octadecanoate (n-C18:0)  (chloroplast)

348. Fatty-acyl-ACP hydrolase (n-C16:0), EC 3.1.2.14
   H2O + Palmitoyl-ACP (n-C16:0ACP) -> Acyl carrier protein + H+ + Hexadecanoate (n-C16:0)  (chloroplast)

349. 3-oxoacyl-[acyl-carrier-protein] synthase (n-C18:0), EC 2.3.1.41
   H+ + Malonyl-[acyl-carrier protein] + Palmitoyl-ACP (n-C16:0ACP) -> 3-Oxooctadecanoyl-[acyl-carrier protein] + Acyl carrier protein + CO2  (chloroplast)

350. Enoyl-[acyl-carrier-protein] reductase (NADH) (n-C16:0), EC 1.3.1.9
   H+ + NADH + Trans-Hexadec-2-enoyl-[acyl-carrier protein] -> NAD+ + Palmitoyl-ACP (n-C16:0ACP)  (chloroplast)

351. Fatty-acyl-ACP hydrolase (n-C14:0), EC 3.1.2.14
   H2O + Myristoyl-ACP (n-C14:0ACP) -> Acyl carrier protein + H+ + Tetradecanoate (n-C14:0)  (chloroplast)

352. 3-oxoacyl-[acyl-carrier-protein] synthase (n-C16:0), EC 2.3.1.86
   H+ + Malonyl-[acyl-carrier protein] + Myristoyl-ACP (n-C14:0ACP) -> 3-Oxohexadecanoyl-[acyl-carrier protein] + Acyl carrier protein + CO2  (chloroplast)

353. Enoyl-[acyl-carrier-protein] reductase (NADH) (n-C14:0), EC 2.3.1.-
   H+ + NADH + Trans-Tetradec-2-enoyl-[acyl-carrier protein] -> Myristoyl-ACP (n-C14:0ACP) + NAD+  (chloroplast)

354. 3-oxoacyl-[acyl-carrier-protein] synthase (n-C14:0), EC 2.3.1.86
   Dodecanoyl-ACP (n-C12:0ACP) + Malonyl-[acyl-carrier protein] -> 3-Oxotetradecanoyl-[acyl-carrier protein] + Acyl carrier protein + CO2  (chloroplast)

355. Fatty-acyl-ACP hydrolase (n-C12:0), EC 3.1.2.21
   Dodecanoyl-ACP (n-C12:0ACP) + H2O -> Acyl carrier protein + Dodecanoate (n-C12:0) + H+  (chloroplast)

356. Enoyl-[acyl-carrier-protein] reductase (NADH) (n-C12:0), EC 2.3.1.-
   H+ + NADH + Trans-Dodec-2-enoyl-[acyl-carrier protein] -> Dodecanoyl-ACP (n-C12:0ACP) + NAD+  (chloroplast)

357. Long-chain acyl-CoA synthetase (16:2(9Z,12Z))
   ATP C10H12N5O13P3 + CoA + (9Z,12Z)-hexadecadienoate -> AMP C10H12N5O7P + (9Z,12Z)-hexadecadienyl-CoA + Diphosphate  (cytosol)

358. Long-chain acyl-CoA synthetase (16:3(6Z,9Z,12Z))
   ATP C10H12N5O13P3 + CoA + (6Z,9Z,12Z)-hexadecatrienoate (C16:3) -> AMP C10H12N5O7P + (6Z,9Z,12Z)-hexadecatrienoyl-CoA (C16:3) + Diphosphate  (cytosol)

359. Octadecanoyl-CoA 9-desaturase
   2 Ferrocytochrome b5 + 2 H+ + O2 + Octadecanoyl-coa -> 2 Ferricytochrome b5 + 2 H2O + Octadecenoyl-CoA (n-C18:1CoA)  (cytosol)

360. Oleoyl CoA desaturase  n C181CoA   n C182CoA
   H+ + NADPH + O2 + Octadecenoyl-CoA (n-C18:1CoA) -> 2 H2O + NADP+ + Octadecynoyl CoA n C182CoA C39H62N7O17P3S  (cytosol)

361. very long-chain acyl-CoA synthetase (22:0)
   ATP C10H12N5O13P3 + Docosanoate (C22:0) + CoA -> AMP C10H12N5O7P + Docosanoyl-CoA + Diphosphate  (cytosol)

362. Phospholipase A2 (14:0/20:5(5Z,8Z,11Z,14Z,17Z)) (phosphatidylcholine)
   H2O + Phosphatidylcholine(14:0/20:5(5Z,8Z,11Z,14Z,17Z)) -> 1-14:0-2-lysophosphatidylcholine + H+ + Timnodonic acid C20:5, n-3  (cytosol)

363. Phospholipase A2 (18:1(9Z)/20:5(5Z,8Z,11Z,14Z,17Z)) (phosphatidylcholine)
   H2O + Phosphatidylcholine(18:1(9Z)/20:5(5Z,8Z,11Z,14Z,17Z)) -> 1-18:1(9Z)-2-lysophosphatidylcholine + H+ + Timnodonic acid C20:5, n-3  (cytosol)

364. Phospholipase D (14:0/14:0) (phosphatidylcholine)
   H2O + Phosphatidylcholine(14:0/14:0) -> Choline C5H14NO + H+ + 1,2-ditetradecanoyl-sn-glycerol 3-phosphate  (cytosol)

365. Phospholipase D (14:0/22:6(4Z,7Z,10Z,13Z,16Z,19Z)) (phosphatidylcholine)
   H2O + Phosphatidylcholine(14:0/22:6(4Z,7Z,10Z,13Z,16Z,19Z)) -> Choline C5H14NO + H+ + 1-tetradecanoyl-2-4,7,10,13,16,19-docosahexaenoyl-sn-glycerol-3-phosphate  (cytosol)

366. Phospholipase D (16:0/14:0) (phosphatidylcholine)
   H2O + Phosphatidylcholine(16:0/14:0) -> Choline C5H14NO + H+ + 1-hexadecanoyl-2-tetradecanoyl-sn-glycerol-3-phosphate  (cytosol)

367. Phospholipase D (16:0/16:0) (phosphatidylcholine)
   H2O + Phosphatidylcholine(16:0/16:0) -> Choline C5H14NO + H+ + 1,2-dihexadecanoyl-sn-glycerol 3-phosphate  (cytosol)

368. Phospholipase D (16:0/16:1(9Z)) (phosphatidylcholine)
   H2O + Phosphatidylcholine(16:0/16:1(9Z)) -> Choline C5H14NO + H+ + 1-hexadecanoyl-2-9-hexadecenoyl-sn-glycerol-3-phosphate  (cytosol)

369. Phospholipase D (16:0/22:6(4Z,7Z,10Z,13Z,16Z,19Z)) (phosphatidylcholine)
   H2O + Phosphatidylcholine(16:0/22:6(4Z,7Z,10Z,13Z,16Z,19Z)) -> Choline C5H14NO + H+ + 1-hexadecanoyl-2-4,7,10,13,16,19-docosahexaenoyl-sn-glycerol-3-phosphate  (cytosol)

370. Phospholipase D (16:1(9Z)/16:1(9Z)) (phosphatidylcholine)
   H2O + Phosphatidylcholine(16:1(9Z)/16:1(9Z)) -> Choline C5H14NO + H+ + 1,2-dihexadec-9-enoyl-sn-glycerol 3-phosphate  (cytosol)

371. Phospholipase D (16:1(9Z)/22:6(4Z,7Z,10Z,13Z,16Z,19Z)) (phosphatidylcholine)
   H2O + Phosphatidylcholine(16:1(9Z)/22:6(4Z,7Z,10Z,13Z,16Z,19Z)) -> Choline C5H14NO + H+ + 1-9-hexadecenoyl-2-4,7,10,13,16,19-docosahexaenoyl-sn-glycerol-3-phosphate  (cytosol)

372. Phospholipase D (18:0/14:0) (phosphatidylcholine)
   H2O + Phosphatidylcholine(18:0/14:0) -> Choline C5H14NO + H+ + 1-octadecanoyl-2-tetradecanoyl-sn-glycerol-3-phosphate  (cytosol)

373. Phospholipase D (18:0/16:1(9Z)) (phosphatidylcholine)
   H2O + Phosphatidylcholine(18:0/16:1(9Z)) -> Choline C5H14NO + H+ + 1-octadecanoyl-2-9-hexadecenoyl-sn-glycerol-3-phosphate  (cytosol)

374. Phospholipase D (18:0/18:0) (phosphatidylcholine)
   H2O + Phosphatidylcholine(18:0/18:0) -> Choline C5H14NO + H+ + 1,2-dioctadecanoyl-sn-glycerol 3-phosphate  (cytosol)

375. Phospholipase D (18:0/20:5(5Z,8Z,11Z,14Z,17Z)) (phosphatidylcholine)
   H2O + Phosphatidylcholine(18:0/20:5(5Z,8Z,11Z,14Z,17Z)) -> Choline C5H14NO + H+ + 1-octadecanoyl-2-5,8,11,14,17-eicosapentaenoyl-sn-glycerol-3-phosphate  (cytosol)

376. Phospholipase D (18:1(9Z)/18:0) (phosphatidylcholine)
   H2O + Phosphatidylcholine(18:1(9Z)/18:0) -> Choline C5H14NO + H+ + 1-9-octadecenoyl-2-octadecanoyl-sn-glycerol-3-phosphate  (cytosol)

377. Phospholipase D (18:1(9Z)/22:6(4Z,7Z,10Z,13Z,16Z,19Z)) (phosphatidylcholine)
   H2O + Phosphatidylcholine(18:1(9Z)/22:6(4Z,7Z,10Z,13Z,16Z,19Z)) -> Choline C5H14NO + H+ + 1-9-octadecenoyl-2-4,7,10,13,16,19-docosahexaenoyl-sn-glycerol-3-phosphate  (cytosol)

378. Phospholipase D (20:5(5Z,8Z,11Z,14Z,17Z)/16:0) (phosphatidylcholine)
   H2O + Phosphatidylcholine(20:5(5Z,8Z,11Z,14Z,17Z)/16:0) -> Choline C5H14NO + H+ + 1-5,8,11,14,17-eicosapentaenoyl-2-hexadecanoyl-sn-glycerol-3-phosphate  (cytosol)

379. Phospholipase A2 (20:5(5Z,8Z,11Z,14Z,17Z)/16:0) (PA)
   H2O + 1-5,8,11,14,17-eicosapentaenoyl-2-hexadecanoyl-sn-glycerol-3-phosphate -> 1-(5Z,8Z,11Z,14Z,17Z)-Eicosapentaenoyl-sn-glycerol-3-phosphate + H+ + Hexadecanoate (n-C16:0)  (cytosol)

380. Phospholipase D (20:5(5Z,8Z,11Z,14Z,17Z)/18:1(9Z)) (phosphatidylcholine)
   H2O + Phosphatidylcholine(20:5(5Z,8Z,11Z,14Z,17Z)/18:1(9Z)) -> Choline C5H14NO + H+ + 1-5,8,11,14,17-eicosapentaenoyl-2-9-octadecenoyl-sn-glycerol-3-phosphate  (cytosol)

381. Phospholipase A2 (20:5(5Z,8Z,11Z,14Z,17Z)/18:1(9Z)) (PA)
   H2O + 1-5,8,11,14,17-eicosapentaenoyl-2-9-octadecenoyl-sn-glycerol-3-phosphate -> 1-(5Z,8Z,11Z,14Z,17Z)-Eicosapentaenoyl-sn-glycerol-3-phosphate + H+ + Octadecenoate (n-C18:1)  (cytosol)

382. Phospholipase D (20:5(5Z,8Z,11Z,14Z,17Z)/20:5(5Z,8Z,11Z,14Z,17Z)) (phosphatidylcholine)
   H2O + Phosphatidylcholine(20:5(5Z,8Z,11Z,14Z,17Z)/20:5(5Z,8Z,11Z,14Z,17Z)) -> Choline C5H14NO + H+ + 1-5,8,11,14,17-eicosapentaenoyl-2-5,8,11,14,17-eicosapentaenoyl-sn-glycerol-3-phosphate  (cytosol)

383. Phospholipase D (22:6(4Z,7Z,10Z,13Z,16Z,19Z)/14:0) (phosphatidylcholine)
   H2O + Phosphatidylcholine(22:6(4Z,7Z,10Z,13Z,16Z,19Z)/14:0) -> Choline C5H14NO + H+ + 1-4,7,10,13,16,19-docosahexaenoyl-2-tetradecanoyl-sn-glycerol-3-phosphate  (cytosol)

384. Phospholipase D (22:6(4Z,7Z,10Z,13Z,16Z,19Z)/16:0) (phosphatidylcholine)
   H2O + Phosphatidylcholine(22:6(4Z,7Z,10Z,13Z,16Z,19Z)/16:0) -> Choline C5H14NO + H+ + 1-4,7,10,13,16,19-docosahexaenoyl-2-hexadecanoyl-sn-glycerol-3-phosphate  (cytosol)

385. Phospholipase D (22:6(4Z,7Z,10Z,13Z,16Z,19Z)/16:1(9Z)) (phosphatidylcholine)
   H2O + Phosphatidylcholine(22:6(4Z,7Z,10Z,13Z,16Z,19Z)/16:1(9Z)) -> Choline C5H14NO + H+ + 1-4,7,10,13,16,19-docosahexaenoyl-2-9-hexadecenoyl-sn-glycerol-3-phosphate  (cytosol)

386. Phospholipase D (22:6(4Z,7Z,10Z,13Z,16Z,19Z)/18:0) (phosphatidylcholine)
   H2O + Phosphatidylcholine(22:6(4Z,7Z,10Z,13Z,16Z,19Z)/18:0) -> Choline C5H14NO + H+ + 1-4,7,10,13,16,19-docosahexaenoyl-2-octadecanoyl-sn-glycerol-3-phosphate  (cytosol)

387. Phospholipase D (14:0/18:2(9Z,12Z)) (phosphatidylcholine)
   H2O + Phosphatidylcholine(14:0/18:2(9Z,12Z)) -> Choline C5H14NO + H+ + 1-tetradecanoyl-2-9,12-octadecadienoyl-sn-glycerol-3-phosphate  (cytosol)

388. Phospholipase D (16:0/18:2(9Z,12Z)) (phosphatidylcholine)
   H2O + Phosphatidylcholine(16:0/18:2(9Z,12Z)) -> Choline C5H14NO + H+ + 1-hexadecanoyl-2-9,12-octadecadienoyl-sn-glycerol-3-phosphate  (cytosol)

389. Phospholipase D (16:1(9Z)/18:2(9Z,12Z)) (phosphatidylcholine)
   H2O + Phosphatidylcholine(16:1(9Z)/18:2(9Z,12Z)) -> Choline C5H14NO + H+ + 1-9-hexadecenoyl-2-9,12-octadecadienoyl-sn-glycerol-3-phosphate  (cytosol)

390. Phospholipase D (18:2(9Z,12Z)/16:0) (phosphatidylcholine)
   H2O + Phosphatidylcholine(18:2(9Z,12Z)/16:0) -> Choline C5H14NO + H+ + 1-9,12-octadecadienoyl-2-hexadecanoyl-sn-glycerol-3-phosphate  (cytosol)

391. Phospholipase D (18:2(9Z,12Z)/18:0) (phosphatidylcholine)
   H2O + Phosphatidylcholine(18:2(9Z,12Z)/18:0) -> Choline C5H14NO + H+ + 1-9,12-octadecadienoyl-2-octadecanoyl-sn-glycerol-3-phosphate  (cytosol)

392. Phospholipase D (18:2(9Z,12Z)/18:1(9Z)) (phosphatidylcholine)
   H2O + Phosphatidylcholine(18:2(9Z,12Z)/18:1(9Z)) -> Choline C5H14NO + H+ + 1-9,12-octadecadienoyl-2-9-octadecenoyl-sn-glycerol-3-phosphate  (cytosol)

393. Phospholipase D (18:1(9Z)/18:2(9Z,12Z)) (phosphatidylcholine)
   H2O + Phosphatidylcholine(18:1(9Z)/18:2(9Z,12Z)) -> Choline C5H14NO + H+ + 1-9-octadecenoyl-2-9,12-octadecadienoyl-sn-glycerol-3-phosphate  (cytosol)

394. Phospholipase D (18:2(9Z,12Z)/22:6(4Z,7Z,10Z,13Z,16Z,19Z)) (phosphatidylcholine)
   H2O + Phosphatidylcholine(18:2(9Z,12Z)/22:6(4Z,7Z,10Z,13Z,16Z,19Z)) -> Choline C5H14NO + H+ + 1-9,12-octadecadienoyl-2-4,7,10,13,16,19-docosahexaenoyl-sn-glycerol-3-phosphate  (cytosol)

395. Phospholipase D (22:6(4Z,7Z,10Z,13Z,16Z,19Z)/18:2(9Z,12Z)) (phosphatidylcholine)
   H2O + Phosphatidylcholine(22:6(4Z,7Z,10Z,13Z,16Z,19Z)/18:2(9Z,12Z)) -> Choline C5H14NO + H+ + 1-4,7,10,13,16,19-docosahexaenoyl-2-9,12-octadecadienoyl-sn-glycerol-3-phosphate  (cytosol)

396. Phospholipase D (16:1(9Z)/18:3(6Z,9Z,12Z)) (phosphatidylcholine)
   H2O + Phosphatidylcholine(16:1(9Z)/18:3(6Z,9Z,12Z)) -> Choline C5H14NO + H+ + 1-9-hexadecenoyl-2-6,9,12-octadecatrienoyl-sn-glycerol-3-phosphate  (cytosol)

397. Phospholipase D (18:1(9Z)/18:3(6Z,9Z,12Z)) (phosphatidylcholine)
   H2O + Phosphatidylcholine(18:1(9Z)/18:3(6Z,9Z,12Z)) -> Choline C5H14NO + H+ + 1-9-octadecenoyl-2-6,9,12-octadecatrienoyl-sn-glycerol-3-phosphate  (cytosol)

398. Phospholipase D (16:0/18:3(9Z,12Z,15Z)) (phosphatidylcholine)
   H2O + Phosphatidylcholine(16:0/18:3(9Z,12Z,15Z)) -> Choline C5H14NO + H+ + 1-hexadecanoyl-2-9,12,15-octadecatrienoyl-sn-glycerol-3-phosphate  (cytosol)

399. Phospholipase D (18:0/18:3(9Z,12Z,15Z)) (phosphatidylcholine)
   H2O + Phosphatidylcholine(18:0/18:3(9Z,12Z,15Z)) -> Choline C5H14NO + H+ + 1-octadecanoyl-2-9,12,15-octadecatrienoyl-sn-glycerol-3-phosphate  (cytosol)

400. Phospholipase D (16:1(9Z)/20:4(5Z,8Z,11Z,14Z)) (phosphatidylcholine)
   H2O + Phosphatidylcholine(16:1(9Z)/20:4(5Z,8Z,11Z,14Z)) -> Choline C5H14NO + H+ + 1-9-hexadecenoyl-2-5,8,11,14-eicosatetraenoyl-sn-glycerol-3-phosphate  (cytosol)

401. Phospholipase D (18:1(9Z)/20:4(5Z,8Z,11Z,14Z)) (phosphatidylcholine)
   H2O + Phosphatidylcholine(18:1(9Z)/20:4(5Z,8Z,11Z,14Z)) -> Choline C5H14NO + H+ + 1-9-octadecenoyl-2-5,8,11,14-eicosatetraenoyl-sn-glycerol-3-phosphate  (cytosol)

402. Phospholipase D (14:0/14:0) (phosphatidylethanolamine)
   H2O + Phosphatidylethanolamine (ditetradecanoyl, n-C14:0) -> Ethanolamine + H+ + 1,2-ditetradecanoyl-sn-glycerol 3-phosphate  (cytosol)

403. Phospholipase D (14:0/16:0) (phosphatidylethanolamine)
   H2O + Phosphatidylethanolamine(14:0/16:0) -> Ethanolamine + H+ + 1-tetradecanoyl-2-hexadecanoyl-sn-glycerol-3-phosphate  (cytosol)

404. Phospholipase D (14:0/18:0) (phosphatidylethanolamine)
   H2O + Phosphatidylethanolamine(14:0/18:0) -> Ethanolamine + H+ + 1-tetradecanoyl-2-octadecanoyl-sn-glycerol-3-phosphate  (cytosol)

405. Phospholipase D (14:0/18:1(9Z)) (phosphatidylethanolamine)
   H2O + Phosphatidylethanolamine(14:0/18:1(9Z)) -> Ethanolamine + H+ + 1-tetradecanoyl-2-9-octadecenoyl-sn-glycerol-3-phosphate  (cytosol)

406. Phospholipase D (16:0/16:1(9Z)) (phosphatidylethanolamine)
   H2O + Phosphatidylethanolamine(16:0/16:1(9Z)) -> Ethanolamine + H+ + 1-hexadecanoyl-2-9-hexadecenoyl-sn-glycerol-3-phosphate  (cytosol)

407. Phospholipase D (16:0/18:0) (phosphatidylethanolamine)
   H2O + Phosphatidylethanolamine(16:0/18:0) -> Ethanolamine + H+ + 1-hexadecanoyl-2-octadecanoyl-sn-glycerol-3-phosphate  (cytosol)

408. Phospholipase D (16:0/22:6(4Z,7Z,10Z,13Z,16Z,19Z)) (phosphatidylethanolamine)
   H2O + Phosphatidylethanolamine(16:0/22:6(4Z,7Z,10Z,13Z,16Z,19Z)) -> Ethanolamine + H+ + 1-hexadecanoyl-2-4,7,10,13,16,19-docosahexaenoyl-sn-glycerol-3-phosphate  (cytosol)

409. Phospholipase D (16:1(9Z)/16:0) (phosphatidylethanolamine)
   H2O + Phosphatidylethanolamine(16:1(9Z)/16:0) -> Ethanolamine + H+ + 1-9-Hexadecenoyl-2-Hexadecanoyl-sn-glycerol-3-phosphate  (cytosol)

410. Phospholipase D (16:1(9Z)/18:1(9Z)) (phosphatidylethanolamine)
   H2O + Phosphatidylethanolamine(16:1(9Z)/18:1(9Z)) -> Ethanolamine + H+ + 1-9-hexadecenoyl-2-9-octadecenoyl-sn-glycerol-3-phosphate  (cytosol)

411. Phospholipase D (18:0/18:0) (phosphatidylethanolamine)
   H2O + Phosphatidylethanolamine (dioctadecanoyl, n-C18:0) -> Ethanolamine + H+ + 1,2-dioctadecanoyl-sn-glycerol 3-phosphate  (cytosol)

412. Phospholipase D (18:1(9Z)/14:0) (phosphatidylethanolamine)
   H2O + Phosphatidylethanolamine(18:1(9Z)/14:0) -> Ethanolamine + H+ + 1-9-octadecenoyl-2-tetradecanoyl-sn-glycerol-3-phosphate  (cytosol)

413. Phospholipase D (18:1(9Z)/16:0) (phosphatidylethanolamine)
   H2O + Phosphatidylethanolamine(18:1(9Z)/16:0) -> Ethanolamine + H+ + 1-(9Z)-octadecenoyl,2-hexadecanoyl-sn-glycerol 3-phosphate  (cytosol)

414. Phospholipase D (18:1(9Z)/16:1(9Z)) (phosphatidylethanolamine)
   H2O + Phosphatidylethanolamine(18:1(9Z)/16:1(9Z)) -> Ethanolamine + H+ + 1-(9Z)-octadecenoyl,2-(9Z)-hexadecenoyl-sn-glycerol 3-phosphate  (cytosol)

415. Phospholipase D (18:1(9Z)/18:1(9Z)) (phosphatidylethanolamine)
   H2O + Phosphatidylethanolamine(18:1(9Z)/18:1(9Z)) -> Ethanolamine + H+ + 1,2-dioctadec-9-enoyl-sn-glycerol 3-phosphate  (cytosol)

416. Phospholipase D (18:1(9Z)/22:6(4Z,7Z,10Z,13Z,16Z,19Z)) (phosphatidylethanolamine)
   H2O + Phosphatidylethanolamine(18:1(9Z)/22:6(4Z,7Z,10Z,13Z,16Z,19Z)) -> Ethanolamine + H+ + 1-9-octadecenoyl-2-4,7,10,13,16,19-docosahexaenoyl-sn-glycerol-3-phosphate  (cytosol)

417. Phospholipase D (20:5(5Z,8Z,11Z,14Z,17Z)/16:0) (phosphatidylethanolamine)
   H2O + Phosphatidylethanolamine(20:5(5Z,8Z,11Z,14Z,17Z)/16:0) -> Ethanolamine + H+ + 1-5,8,11,14,17-eicosapentaenoyl-2-hexadecanoyl-sn-glycerol-3-phosphate  (cytosol)

418. Phospholipase D (20:5(5Z,8Z,11Z,14Z,17Z)/18:0) (phosphatidylethanolamine)
   H2O + Phosphatidylethanolamine(20:5(5Z,8Z,11Z,14Z,17Z)/18:0) -> Ethanolamine + H+ + 1-5,8,11,14,17-eicosapentaenoyl-2-octadecanoyl-sn-glycerol-3-phosphate  (cytosol)

419. Phospholipase D (20:5(5Z,8Z,11Z,14Z,17Z)/18:1(9Z)) (phosphatidylethanolamine)
   H2O + Phosphatidylethanolamine(20:5(5Z,8Z,11Z,14Z,17Z)/18:1(9Z)) -> Ethanolamine + H+ + 1-5,8,11,14,17-eicosapentaenoyl-2-9-octadecenoyl-sn-glycerol-3-phosphate  (cytosol)

420. Phospholipase D (20:5(5Z,8Z,11Z,14Z,17Z)/22:6(4Z,7Z,10Z,13Z,16Z,19Z)) (phosphatidylethanolamine)
   H2O + Phosphatidylethanolamine(20:5(5Z,8Z,11Z,14Z,17Z)/22:6(4Z,7Z,10Z,13Z,16Z,19Z)) -> Ethanolamine + H+ + 1-5,8,11,14,17-eicosapentaenoyl-2-4,7,10,13,16,19-docosahexaenoyl-sn-glycerol-3-phosphate  (cytosol)

421. Phospholipase D (22:6(4Z,7Z,10Z,13Z,16Z,19Z)/16:1(9Z)) (phosphatidylethanolamine)
   H2O + Phosphatidylethanolamine(22:6(4Z,7Z,10Z,13Z,16Z,19Z)/16:1(9Z)) -> Ethanolamine + H+ + 1-4,7,10,13,16,19-docosahexaenoyl-2-9-hexadecenoyl-sn-glycerol-3-phosphate  (cytosol)

422. Phospholipase D (22:6(4Z,7Z,10Z,13Z,16Z,19Z)/18:1(9Z)) (phosphatidylethanolamine)
   H2O + Phosphatidylethanolamine(22:6(4Z,7Z,10Z,13Z,16Z,19Z)/18:1(9Z)) -> Ethanolamine + H+ + 1-4,7,10,13,16,19-docosahexaenoyl-2-9-octadecenoyl-sn-glycerol-3-phosphate  (cytosol)

423. Phospholipase D (22:6(4Z,7Z,10Z,13Z,16Z,19Z)/20:5(5Z,8Z,11Z,14Z,17Z)) (phosphatidylethanolamine)
   H2O + Phosphatidylethanolamine(22:6(4Z,7Z,10Z,13Z,16Z,19Z)/20:5(5Z,8Z,11Z,14Z,17Z)) -> Ethanolamine + H+ + 1-4,7,10,13,16,19-docosahexaenoyl-2-5,8,11,14,17-eicosapentaenoyl-sn-glycerol-3-phosphate  (cytosol)

424. Phospholipase D (22:6(4Z,7Z,10Z,13Z,16Z,19Z)/22:6(4Z,7Z,10Z,13Z,16Z,19Z)) (phosphatidylethanolamine)
   H2O + Phosphatidylethanolamine(22:6(4Z,7Z,10Z,13Z,16Z,19Z)/22:6(4Z,7Z,10Z,13Z,16Z,19Z)) -> Ethanolamine + H+ + 1-4,7,10,13,16,19-docosahexaenoyl-2-4,7,10,13,16,19-docosahexaenoyl-sn-glycerol-3-phosphate  (cytosol)